One subsystem of Path2Models BMID000000142121, a genome-scale metabolic model of Bacillus subtilis XF-1: 29 reactions and 21 genes.
The model assigns no subsystems; reactions are grouped by the KEGG pathway of their KEGG reaction, so a group may be only a fragment of its pathway. Arrows are two-way because the pipeline did not curate directions.

reaction | equation | compartment | EC | gene rule | PMID
L-serine hydro-lyase [adding 1-C-(indol-3-yl)glycerol 3-phosphate; L-tryptophan and glyceraldehyde-3-phosphate-forming] | H2O + D-glyceraldehyde 3-phosphate + L-tryptophan zwitterion ⇌ L-serine + (1S,2R)-1-C-(indol-3-yl)glycerol 3-phosphate(2-) | intracellular | 4.2.1.20 | C663_2136 or C663_2137 | -
(1S,2R)-1-C-(indol-3-yl)glycerol 3-phosphate D-glyceraldehyde-3-phosphate-lyase | indole + D-glyceraldehyde 3-phosphate ⇌ (1S,2R)-1-C-(indol-3-yl)glycerol 3-phosphate(2-) | intracellular | 4.1.2.8, 4.2.1.20 | C663_2136 | -
1-(2-Carboxyphenylamino)-1-deoxy-D-ribulose-5-phosphate carboxy-lyase(cyclizing) | H(+) + 1-(2-carboxylatophenylamino)-1-deoxy-D-ribulose 5-phosphate(3-) ⇌ CO(2) + H2O + (1S,2R)-1-C-(indol-3-yl)glycerol 3-phosphate(2-) | intracellular | 4.1.1.48 | C663_2139 | -
prephenate hydro-lyase (decarboxylating; phenylpyruvate-forming) | H(+) + prephenate ⇌ CO(2) + H2O + keto-phenylpyruvate | intracellular | 1.3.1.12, 4.2.1.51, 4.2.1.91 | C663_2631 | -
L-arogenate hydro-lyase (decarboxylating; L-phenylalanine-forming) | H(+) + L-arogenate(1-) ⇌ CO(2) + H2O + L-phenylalanine | intracellular | 4.2.1.51, 4.2.1.91 | C663_2631 | -
Prephenate:NAD+ oxidoreductase(decarboxylating) | prephenate + NAD(+) ⇌ NADH(2-) + CO(2) + 3-(4-hydroxyphenyl)pyruvate | intracellular | 1.3.1.12, 1.3.1.43, 1.3.1.52 | C663_2134 | -
L-tyrosine:2-oxoglutarate aminotransferase | 2-oxoglutarate + L-tyrosine zwitterion ⇌ 3-(4-hydroxyphenyl)pyruvate + L-glutamate | intracellular | 2.6.1.1, 2.6.1.5, 2.6.1.57, 2.6.1.9 | C663_0981 or C663_2110 or C663_2135 | -
Prephenate:NADP+ oxidoreductase(decarboxylating) | CO(2) + 3-(4-hydroxyphenyl)pyruvate + NADPH ⇌ NADP(+) + prephenate | intracellular | 1.3.1.13, 1.3.1.43 | C663_2134 | -
Shikimate:NADP+ 3-oxidoreductase | H(+) + NADPH + 3-Dehydroshikimate ⇌ NADP(+) + shikimate | intracellular | 1.1.1.25, 1.1.1.282 | C663_2450 | -
ATP:shikimate 3-phosphotransferase | H(+) + 3-phosphoshikimate + ADP ⇌ ATP + shikimate | intracellular | 2.7.1.71 | C663_0305 | -
Shikimate:pyrroloquinoline-quinone 3-oxidoreductase | 3-Dehydroshikimate + pyrroloquinoline quinol(3-) ⇌ pyrroloquinoline quinone + shikimate | intracellular | 1.1.5.8, 1.1.99.25 | C663_2450 | -
shikimate:NAD+ 3-oxidoreductase | H(+) + NADH(2-) + 3-Dehydroshikimate ⇌ shikimate + NAD(+) | intracellular | 1.1.1.-, 1.1.1.25, 1.1.1.282 | C663_2450 | -
L-phenylalanine:NAD+ oxidoreductase (deaminating) | H2O + NAD(+) + L-phenylalanine ⇌ H(+) + NADH(2-) + NH4(+) + keto-phenylpyruvate | intracellular | 1.4.1.20, 1.4.1.9 | C663_0981 or C663_2110 or C663_2135 | -
chorismate pyruvate-lyase (amino-accepting; anthranilate-forming) | H(+) + anthranilate + H2O + pyruvate ⇌ NH4(+) + chorismate(2-) | intracellular | 4.1.3.27 | C663_2141 | -
5-O-(1-Carboxyvinyl)-3-phosphoshikimate phosphate-lyase (chorismate-forming) | chorismate(2-) + phosphate ⇌ 5-O-(1-carboxylatovinyl)-3-phosphonatoshikimate | intracellular | 4.2.3.5 | C663_2144 | -
Phosphoenolpyruvate:3-phosphoshikimate 5-O-(1-carboxyvinyl)-transferase | 3-phosphoshikimate + phosphoenolpyruvate ⇌ 5-O-(1-carboxylatovinyl)-3-phosphonatoshikimate + phosphate | intracellular | 2.5.1.19 | C663_2133 | -
Chorismate pyruvate-lyase (amino-accepting) | H(+) + anthranilate + pyruvate + L-glutamate ⇌ chorismate(2-) + L-glutamine zwitterion | intracellular | 4.1.3.27 | C663_2141 | -
Chorismate pyruvatemutase | chorismate(2-) ⇌ prephenate | intracellular | 5.4.99.5 | C663_2142 or C663_2632 or C663_2823 | -
L-Phenylalanine:oxygen oxidoreductase (deaminating) | H2O + dioxygen + L-phenylalanine ⇌ NH4(+) + keto-phenylpyruvate + hydrogen peroxide | intracellular | 1.4.3.2 | C663_0981 or C663_2110 or C663_2135 | -
L-Tyrosine:oxygen oxidoreductase (deaminating) | H(+) + H2O + dioxygen + L-tyrosine zwitterion ⇌ H(+) + NH4(+) + 3-(4-hydroxyphenyl)pyruvate + hydrogen peroxide | intracellular | 1.4.3.2 | C663_0981 or C663_2110 or C663_2135 | -
L-tyrosine:pyruvate aminotransferase | pyruvate + L-tyrosine zwitterion ⇌ 3-(4-hydroxyphenyl)pyruvate + L-alanine zwitterion | intracellular | 2.6.1.58 | C663_0981 or C663_2110 or C663_2135 | -
L-phenylalanine:pyruvate aminotransferase | pyruvate + L-phenylalanine ⇌ keto-phenylpyruvate + L-alanine zwitterion | intracellular | 2.6.1.58 | C663_0981 or C663_2110 or C663_2135 | -
L-Phenylalanine:2-oxoglutarate aminotransferase | 2-oxoglutarate + L-phenylalanine ⇌ keto-phenylpyruvate + L-glutamate | intracellular | 2.6.1.1, 2.6.1.24, 2.6.1.42, 2.6.1.5, 2.6.1.57, 2.6.1.58, 2.6.1.60, 2.6.1.7, 2.6.1.9 | C663_2135 or C663_0981 or C663_2110 | -
L-serine hydro-lyase (adding indole; L-tryptophan-forming) | H2O + L-tryptophan zwitterion ⇌ indole + L-serine | intracellular | 4.2.1.122, 4.2.1.20 | C663_2137 or C663_2136 | -
Phosphoenolpyruvate:D-erythrose-4-phosphate C-(1-carboxyvinyl)transferase (phosphate hydrolysing, 2-carboxy-2-oxoethyl-forming) | H2O + D-erythrose 4-phosphate(2-) + phosphoenolpyruvate ⇌ 7-phospho-2-dehydro-3-deoxy-D-arabino-heptonate + phosphate | intracellular | 2.5.1.54, 4.1.2.15 | C663_2823 | -
2-Dehydro-3-deoxy-D-arabino-heptonate 7-phosphate phosphate-lyase (cyclyzing) | (-)-3-dehydroquinate + phosphate ⇌ 7-phospho-2-dehydro-3-deoxy-D-arabino-heptonate | intracellular | 4.2.3.4, 4.6.1.3 | C663_2143 | -
N-(5-Phospho-D-ribosyl)anthranilate:pyrophosphate phosphoribosyl-transferase | anthranilate + 5-phosphoribosyl diphosphate ⇌ diphosphate(3-) + N-(5-phosphonato-beta-D-ribosyl)anthranilate | intracellular | 2.4.2.18 | C663_2140 | -
N-(5-Phospho-beta-D-ribosyl)anthranilate ketol-isomerase | N-(5-phosphonato-beta-D-ribosyl)anthranilate ⇌ 1-(2-carboxylatophenylamino)-1-deoxy-D-ribulose 5-phosphate(3-) | intracellular | 5.3.1.24 | C663_2138 | -
3-Dehydroquinate hydro-lyase | H2O + 3-Dehydroshikimate ⇌ (-)-3-dehydroquinate | intracellular | 4.2.1.10 | C663_2185 or C663_2330 | -

Genes: C663_2136, C663_2137, C663_0981, C663_2110, C663_2135, C663_2823, C663_2144, C663_2139, C663_2138, C663_2140, C663_2141, C663_2142, C663_2632, C663_2631, C663_2134, C663_2133, C663_0305, C663_2450, C663_2185, C663_2330, C663_2143

Subsystem: Phenylalanine, tyrosine and tryptophan biosynthesis